One subsystem of Model Exported from COBRA Toolbox (hongzhonglu/yeast_GEM_multi_omics_analysis), a genome-scale metabolic model of Saccharomyces cerevisiae S288C: 23 reactions and 25 genes.

1. alanyl-tRNA synthetase
   ATP + L-alanine + tRNA(Ala) → Ala-tRNA(Ala) + AMP + diphosphate  (cytoplasm)
   Genes: ALA1 [YOR335C]

2. Asparaginyl-tRNA synthetase
   ATP + L-asparagine + tRNA(Asn) → AMP + Asn-tRNA(Asn) + diphosphate  (cytoplasm)
   Genes: DED81 [YHR019C]

3. Aspartyl-tRNA synthetase
   ATP + L-aspartate + tRNA(Asp) → AMP + Asp-tRNA(Asp) + diphosphate  (cytoplasm)
   Genes: DPS1 [YLL018C]

4. Aspartyl-tRNA synthetase
   ATP + L-aspartate + tRNA(Asp) → AMP + Asp-tRNA(Asp) + diphosphate  (cytoplasm)
   Genes: MSD1 [YPL104W]

5. cysteinyl-tRNA synthetase
   ATP + L-cysteine + tRNA(Cys) → AMP + Cys-tRNA(Cys) + diphosphate  (cytoplasm)
   Genes: CRS1 [YNL247W]

6. glutaminyl-tRNA synthetase
   ATP + L-glutamine + tRNA(Gln) → AMP + diphosphate + Gln-tRNA(Gln)  (cytoplasm)
   Genes: GLN4 [YOR168W]

7. glutamyl-tRNA synthetase
   ATP + L-glutamate + tRNA(Glu) → AMP + diphosphate + Glu-tRNA(Glu)  (cytoplasm)
   Genes: GUS1 [YGL245W]

8. glycyl-tRNA synthetase
   ATP + L-glycine + tRNA(Gly) → AMP + diphosphate + Gly-tRNA(Gly)  (cytoplasm)
   Genes: GRS1 [YBR121C] or GRS2 [YPR081C]

9. histidyl-tRNA synthetase
   ATP + L-histidine + tRNA(His) → AMP + diphosphate + His-tRNA(His)  (cytoplasm)
   Genes: HTS1 [YPR033C]

10. isoleucyl-tRNA synthetase
   ATP + L-isoleucine + tRNA(Ile) → AMP + diphosphate + Ile-tRNA(Ile)  (cytoplasm)
   Genes: ILS1 [YBL076C]

11. leucyl-tRNA synthetase
   ATP + L-leucine + tRNA(Leu) → AMP + diphosphate + Leu-tRNA(Leu)  (cytoplasm)
   Genes: CDC60 [YPL160W]

12. lysyl-tRNA synthetase
   ATP + L-lysine + tRNA(Lys) → AMP + diphosphate + Lys-tRNA(Lys)  (cytoplasm)
   Genes: KRS1 [YDR037W]

13. methionyl-tRNA synthetase
   ATP + L-methionine + tRNA(Met) → AMP + diphosphate + Met-tRNA(Met)  (cytoplasm)
   Genes: MES1 [YGR264C]

14. phenylalanyl-tRNA synthetase
   ATP + L-phenylalanine + tRNA(Phe) → AMP + diphosphate + Phe-tRNA(Phe)  (cytoplasm)
   Genes: FRS2 [YFL022C] and FRS1 [YLR060W]

15. prolyl-tRNA synthetase
   ATP + L-proline + tRNA(Pro) → AMP + diphosphate + Pro-tRNA(Pro)  (cytoplasm)
   Genes: YHR020W
   Note: model.S(601,719) curated (PR #222)

16. seryl-tRNA synthetase
   ATP + L-serine + tRNA(Ser) → AMP + diphosphate + Ser-tRNA(Ser)  (cytoplasm)
   Genes: SES1 [YDR023W] or DIA4 [YHR011W]

17. threonyl-tRNA synthetase
   ATP + L-threonine + tRNA(Thr) → AMP + diphosphate + Thr-tRNA(Thr)  (cytoplasm)
   Genes: THS1 [YIL078W]

18. tryptophanyl-tRNA synthetase
   ATP + L-tryptophan + tRNA(Trp) → AMP + diphosphate + Trp-tRNA(Trp)  (cytoplasm)
   Genes: WRS1 [YOL097C]

19. tyrosyl-tRNA synthetase
   ATP + L-tyrosine + tRNA(Tyr) → AMP + diphosphate + Tyr-tRNA(Tyr)  (cytoplasm)
   Genes: TYS1 [YGR185C]

20. valyl-tRNA synthetase
   ATP + L-valine + tRNA(Val) → AMP + diphosphate + Val-tRNA(Val)  (cytoplasm)
   Genes: VAS1 [YGR094W]

21. valyl-tRNA synthetase
   ATP + L-valine + tRNA(Val) → AMP + diphosphate + Val-tRNA(Val)  (cytoplasm)
   Genes: VAS1 [YGR094W]

22. arginyl-tRNA synthetase
   ATP + L-arginine + tRNA(Arg) → AMP + Arg-tRNA(Arg) + diphosphate  (cytoplasm)
   Genes: YDR341C

23. L-arginyl-tRNA(Arg):protein arginyltransferase
   Arg-tRNA(Arg) + generic protein ⇌ H+ + tRNA(Arg) + L-Arginyl-protein  (cytoplasm)
   Genes: ATE1 [YGL017W]
   Note: added after new annotation (PR #142)

Genes: ALA1, YDR341C, DED81, DPS1, MSD1, CRS1, GLN4, GUS1, GRS1, GRS2, HTS1, ILS1, CDC60, KRS1, MES1, FRS2, FRS1, YHR020W, SES1, DIA4, THS1, WRS1, TYS1, VAS1, ATE1

Subsystem: tRNA metabolism